KBase model GCF_000027165.1: Exchange and demand reactions
Organism: Streptococcus mitis B6
82 reactions.

Boundary reactions, extracellular space, leaves the system: CO2; Gly-Gln; L-Proline; Vitamin B12r; gly-pro-L; Gly-Tyr; Gly-Phe; Riboflavin; Amylotriose; ala-L-asp-L; BET; Gly-Cys; ala-L-glu-L; Gly-Leu; D-Methionine; Salicin; L-Isoleucine; Sorbitol; Dulcose; D-Mannose; Hg2+; gly-glu-L; D-Mannitol; Sucrose; met-L-ala-L; Maltose; XAN; Nicotinamide ribonucleotide; gly-asn-L; L-methionine R-oxide; Ala-His; Uracil; Ursin; Gly-Met; L-Leucine; Cys-Gly; Spermidine; Maltohexaose; ala-L-Thr-L; 4-Hydroxy-benzylalcohol; Adenosine 3-5-bisphosphate; BIOT; L-Glutamine; L-Valine; Ala-Gln; Cd2+; Cbl; L-alanylglycine; LACT; Glycerol; L-Methionine S-oxide; Ala-Leu; GLUM; gly-asp-L; Putrescine; Pb; N-Acetyl-D-glucosamine; L-Cysteine; L-Methionine; L-Arabinose; TRHL; Vitamin B12; D-Fructose.
Boundary reactions, extracellular space, both ways: Co2+; Zn2+; Mg; Mn2+; Cl-; fe3; D-Glucose; NH3; Na+; Phosphate; Ca2+; K+; O2; H+; H2O; Cu2+; Sulfate.
Boundary reactions, cytosol, leaves the system: glycogen(n-1); Biomass.